R_gnavus (DriesClose/Validation-PaRMMoSaHN): TCA cycle VIII (Chlamydia)
Organism: an organism or community that the file does not name
7 reactions and 2 genes.

reaction | equation | compartment | EC | gene rule | PMID
rxn00260_c0: L-Aspartate:2-oxoglutarate aminotransferase | 2-Oxoglutarate + L-Aspartate <-> L-Glutamate + Oxaloacetate | cytosol | 2.6.1.1 | BPNJPA_14310 | -
rxn00493_c0: L-Phenylalanine:2-oxoglutarate aminotransferase | 2-Oxoglutarate + L-Phenylalanine <-> L-Glutamate + Phenylpyruvate | cytosol | 2.6.1.1, 2.6.1.57, 2.6.1.27 | BPNJPA_09290 or BPNJPA_14310 | -
rxn00527_c0: L-Tyrosine:2-oxoglutarate aminotransferase | 2-Oxoglutarate + L-Tyrosine <-> L-Glutamate + p-hydroxyphenylpyruvate | cytosol | 2.6.1.1 | BPNJPA_09290 or BPNJPA_14310 | -
rxn00647_c0: L-Cysteine:2-oxoglutarate aminotransferase | 2-Oxoglutarate + L-Cysteine <-> L-Glutamate + Mercaptopyruvate | cytosol | 2.6.1.1 | BPNJPA_14310 | -
rxn01757_c0: L-Cysteate:2-oxoglutarate aminotransferase | 2-Oxoglutarate + L-Cysteate <-> L-Glutamate + 3-Sulfopyruvate | cytosol | 2.6.1.1 | BPNJPA_14310 | -
rxn01906_c0: 3-Sulfino-L-alanine:2-oxoglutarate aminotransferase | 2-Oxoglutarate + 3-Sulfinoalanine <-> L-Glutamate + 3-Sulfinopyruvate | cytosol | 2.6.1.1 | BPNJPA_14310 | -
rxn15507_c0: L-erythro-4-Hydroxyglutamate:2-oxoglutarate aminotransferase | 2-Oxoglutarate + (2S,4R)-2-amino-4-hydroxypentanedioate <-> L-Glutamate + (2R)-2-hydroxy-4-oxopentanedioate | cytosol | 2.6.1.1 | BPNJPA_14310 | -